Phosphatidylcholine Biosynthesis PC(20:0/20:1(11Z)) (SMP0063882, PW064890)

Organism: Arabidopsis thaliana
Category: Metabolite Pathway / Metabolic

Description
Phosphatidylcholines (PC) are a class of phospholipids that incorporate a phosphocholine headgroup into a diacylglycerol backbone. They are the most abundant phospholipid in eukaryotic cell membranes and has both structural and signalling roles. In eukaryotes, there exist two phosphatidylcholine biosynthesis pathways: the Kennedy pathway and the methylation pathway. The Kennedy pathway begins with the direct phosphorylation of free choline into phosphocholine followed by conversion into CDP-choline and subsequently phosphatidylcholine. It is the major synthesis route in animals. The methylation pathway involves the 3 successive methylations of phosphoethanolamine to form phosphocholine which is then funnelled into the Kennedy pathway to make phosphatidylcholine. In plants, phosphatidylcholine biosynthesis is implemented using a mix between the two pathways. An alternative of the methylation pathway uses phosphatidylethanolamine as a starting compound, but no enzyme has been found in Arabidopsis to catalyze the first methylation to form phosphatidyl-N-methylethanolamine. Many enzymes involved in this pathway are localized to the cell membrane but are not drawn as such for clarity. Instead, they are indicated with a dark green colour and appear to be free floating in the cytosol. The first reaction of the Kennedy pathway involves the membrane-localized enzyme choline/ethanolamine kinase catalyzing the conversion of choline into phosphocholine. Second, choline-phosphate cytidylyltransferase catalyzes the conversion of phosphocholine to CDP-choline. Last, choline/ethanolaminephosphotransferase, localized to the cell membrane, catalyzes phosphatidylcholine biosynthesis from CDP-choline. It requires either magnesium or manganese ions as cofactors. Note that phosphatidylcholine can be converted to either phosphocholine by a non-specific phospholipase or converted to choline by phospholipase D. Phosphocholine can also be converted to choline via phosphoethanolamine/phosphocholine phosphatase. The methylation pathway begins with serine decarboxylase catalyzing the biosynthesis of ethanolamine from serine. It requires pyridoxal 5'-phosphate as a cofactor. Next, choline/ethanolamine kinase, localized to the cell membrane, catalyzes the conversion of ethanolamine to phosphoethanolamine. Phosphoethanolamine N-methyltransferase (PEAMT), located in the cytosol, then catalyzes three sequential N-methylation steps to convert phosphoethanolamine to phosphocholine. PEAMT uses S-adenosyl-L-methionine as a methyl donor. Phosphocholine then enters the Kennedy pathway. Alternatively, in a subpathway parallel to the Kennedy pathway, phosphoethanolamine can be converted into phosphatidylethanolamine. Phosphatidylethanolamine is also synthesized from phosphatidylserine in the endoplasmic reticulum by phosphatidylserine decarboxylase. Note that phosphatidylethanolamine can be converted to either phosphoethanolamine by a non-specific phospholipase or converted to ethanolamine by phospholipase D. The two methylated intermediates N-methylethanolamine phosphate and N-dimethylethanolamine phosphate can also undergo reactions parallel to the Kennedy pathway to form the methylated intermediates of phosphatidylethanolamine (otherwise catalyzed by phosphatidyl-N-methylethanolamine N-methyltransferase, localized to the endoplasmic reticulum membrane, to form phosphatidylcholine).

Proteins
choline-phosphate cytidylyltransferase 1 (CCT1, Q9ZV56); choline/ethanolamine kinase (CK1, Q9M9H6); serine decarboxylase (EMB1075, Q9MA74); phosphoethanolamine/phosphocholine phosphatase (PEPC1, Q9FZ62); phosphoethanolamine N-methyltransferase 1 (XPL1, Q9FR44); phospholipase D alpha (PLDALPHA1, Q38882); phosphatidyl-N-methylethanolamine N-methyltransferase (PLMT, Q9SAH5); phosphatidylserine decarboxylase proenzyme 3 (PSD3, A4GNA8); non-specific phospholipase C4 (NPC4, Q9SRQ7); choline/ethanolaminephosphotransferase 1 (AAPT1, O82567); ethanolamine-phosphate cytidylyltransferase (PECT1, Q9ZVI9)

Metabolites
Adenosine diphosphate; Adenosine triphosphate; CDP-Choline; CDP-Ethanolamine; CDP-N-dimethylethanolamine; CDP-N-methylethanolamine; Carbon dioxide; Choline; Cytidine monophosphate; Cytidine triphosphate; DG(20:0/20:1(11Z)/0:0); Ethanolamine; Hydrogen Ion; L-Serine; N-dimethylethanolamine phosphate; N-methylethanolamine phosphate; O-Phosphoethanolamine; PA(20:0/20:1(11Z)); PC(20:0/20:1(11Z)); PE(20:0/20:1(11Z)); PE-NMe(20:0/20:1(11Z)); PE-NMe2(20:0/20:1(11Z)); PS(20:0/20:1(11Z)); Phosphorylcholine; Pyrophosphate; S-Adenosylhomocysteine; S-Adenosylmethionine; Water

Reactions
1. PS(20:0/20:1(11Z)) => PE(20:0/20:1(11Z)) + Carbon dioxide; catalyst: phosphatidylserine decarboxylase proenzyme 3 (PSD3)
2. Transport: PE(20:0/20:1(11Z)) [Endoplasmic Reticulum] => PE(20:0/20:1(11Z)) [Cytoplasm]
3. Water + PE(20:0/20:1(11Z)) => DG(20:0/20:1(11Z)/0:0) + O-Phosphoethanolamine; catalyst: non-specific phospholipase C4 (NPC4)
4. O-Phosphoethanolamine + S-Adenosylmethionine => S-Adenosylhomocysteine + Hydrogen Ion + N-methylethanolamine phosphate; catalyst: phosphoethanolamine N-methyltransferase 1 (XPL1); EC 2.1.1.103
5. N-methylethanolamine phosphate + S-Adenosylmethionine => S-Adenosylhomocysteine + Hydrogen Ion + N-dimethylethanolamine phosphate; catalyst: phosphoethanolamine N-methyltransferase 1 (XPL1); EC 2.1.1.103
6. N-dimethylethanolamine phosphate + S-Adenosylmethionine => S-Adenosylhomocysteine + Hydrogen Ion + Phosphorylcholine; catalyst: phosphoethanolamine N-methyltransferase 1 (XPL1)
7. Water + Phosphorylcholine => Choline + Pyrophosphate; catalyst: phosphoethanolamine/phosphocholine phosphatase (PEPC1); EC 3.1.3.75
8. Choline + Adenosine triphosphate => Adenosine diphosphate + Phosphorylcholine; catalyst: choline/ethanolamine kinase (CK1)
9. Cytidine triphosphate + Phosphorylcholine => CDP-Choline + Pyrophosphate; catalyst: choline-phosphate cytidylyltransferase 1 (CCT1); EC 2.7.7.15
10. DG(20:0/20:1(11Z)/0:0) + CDP-Choline => Cytidine monophosphate + PC(20:0/20:1(11Z)) + Hydrogen Ion; catalyst: choline/ethanolaminephosphotransferase 1 (AAPT1); EC 2.7.8.2
11. Transport: PC(20:0/20:1(11Z)) [Endoplasmic Reticulum] => PC(20:0/20:1(11Z)) [Cytoplasm]
12. PC(20:0/20:1(11Z)) + Water => PA(20:0/20:1(11Z)) + Hydrogen Ion + Choline; catalyst: phospholipase D alpha (PLDALPHA1)
13. PC(20:0/20:1(11Z)) + Water => DG(20:0/20:1(11Z)/0:0) + Phosphorylcholine; catalyst: non-specific phospholipase C4 (NPC4)
14. Cytidine triphosphate + Hydrogen Ion + N-dimethylethanolamine phosphate => CDP-N-dimethylethanolamine + Pyrophosphate; catalyst: choline-phosphate cytidylyltransferase 1 (CCT1); EC 2.7.7.-
15. DG(20:0/20:1(11Z)/0:0) + CDP-N-dimethylethanolamine => Cytidine monophosphate + PE-NMe2(20:0/20:1(11Z)) + Hydrogen Ion; catalyst: choline/ethanolaminephosphotransferase 1 (AAPT1); EC 2.7.8.-
16. Transport: PE-NMe2(20:0/20:1(11Z)) [Cytoplasm] => PE-NMe2(20:0/20:1(11Z)) [Endoplasmic Reticulum]
17. PE-NMe2(20:0/20:1(11Z)) + S-Adenosylmethionine => PC(20:0/20:1(11Z)) + S-Adenosylhomocysteine; catalyst: phosphatidyl-N-methylethanolamine N-methyltransferase (PLMT)
18. Cytidine triphosphate + Hydrogen Ion + N-methylethanolamine phosphate => CDP-N-methylethanolamine + Pyrophosphate; catalyst: choline-phosphate cytidylyltransferase 1 (CCT1); EC 2.7.7.57
19. DG(20:0/20:1(11Z)/0:0) + CDP-N-methylethanolamine => Cytidine monophosphate + PE-NMe(20:0/20:1(11Z)) + Hydrogen Ion; catalyst: choline/ethanolaminephosphotransferase 1 (AAPT1); EC 2.7.8.-
20. Transport: PE-NMe(20:0/20:1(11Z)) [Cytoplasm] => PE-NMe(20:0/20:1(11Z)) [Endoplasmic Reticulum]
21. PE-NMe(20:0/20:1(11Z)) + S-Adenosylmethionine => S-Adenosylhomocysteine + PE-NMe2(20:0/20:1(11Z)); catalyst: phosphatidyl-N-methylethanolamine N-methyltransferase (PLMT)
22. Cytidine triphosphate + O-Phosphoethanolamine => CDP-Ethanolamine + Pyrophosphate; catalyst: ethanolamine-phosphate cytidylyltransferase (PECT1); EC 2.7.7.14
23. DG(20:0/20:1(11Z)/0:0) + CDP-Ethanolamine => Cytidine monophosphate + PE(20:0/20:1(11Z)); catalyst: choline/ethanolaminephosphotransferase 1 (AAPT1)
24. Water + PE(20:0/20:1(11Z)) => Ethanolamine + PA(20:0/20:1(11Z)); catalyst: phospholipase D alpha (PLDALPHA1)
25. Ethanolamine + Adenosine triphosphate => Adenosine diphosphate + Hydrogen Ion + O-Phosphoethanolamine; catalyst: choline/ethanolamine kinase (CK1); EC 2.7.1.82
26. Hydrogen Ion + L-Serine => Ethanolamine + Carbon dioxide; catalyst: serine decarboxylase (EMB1075); EC 4.1.1.-

References
PMID 25966764, PMID 22024570, PMID 22791820, PMID 17189343, PMID 22303259, PMID 15147879, PMID 11461929, PMID 23995083